KBase model GCF_000347635.1: Citrate cycle (TCA cycle)
Organism: Paraglaciecola psychrophila 170
11 reactions and 12 genes.
The model file names no subsystems; reactions are grouped by the subsystem or pathway that their identifiers have in BiGG, VMH, KEGG or MetaCyc, so a group may be only a fragment of its pathway.

1. (S)-malate:NAD+ oxidoreductase (rxn00248_c0), EC 1.1.1.299, 1.1.1.37
   NAD + L-Malate <-> NADH + Oxaloacetate + H+  (cytosol)
   Genes: C427_RS21765

2. acetyl-CoA:oxaloacetate C-acetyltransferase (thioester-hydrolysing) (rxn00256_c0), EC 2.3.3.1, 2.3.3.16, 2.3.3.3
   H2O + Acetyl-CoA + Oxaloacetate -> CoA + H+ + Citrate  (cytosol)
   Genes: C427_RS09110

3. citrate hydro-lyase (cis-aconitate-forming) (rxn00974_c0), EC 4.2.1.3, 4.2.1.4
   Citrate <-> H2O + cis-Aconitate  (cytosol)
   Genes: (C427_RS05165 and C427_RS05160) or C427_RS09415

4. isocitrate hydro-lyase (cis-aconitate-forming) (rxn01388_c0), EC 4.2.1.3
   Isocitrate <-> H2O + cis-Aconitate  (cytosol)
   Genes: (C427_RS05165 and C427_RS05160) or C427_RS09415

5. Succinate:CoA ligase (ADP-forming) (rxn00285_c0), EC 6.2.1.5
   ATP + CoA + Succinate <-> ADP + Phosphate + Succinyl-CoA  (cytosol)
   Genes: C427_RS09150 and C427_RS09145

6. succinyl-CoA:enzyme N6-(dihydrolipoyl)lysine S-succinyltransferase (rxn01872_c0), EC 2.3.1.61
   Succinyl-CoA + Dihydrolipoamide <-> CoA + S-Succinyldihydrolipoamide  (cytosol)
   Genes: C427_RS09140

7. 3-Carboxy-1-hydroxypropyl-ThPP:lipoamde (rxn02376_c0), EC 1.2.4.2
   Lipoamide + 3-Carboxy-1-hydroxypropyl-ThPP <-> TPP + S-Succinyldihydrolipoamide  (cytosol)
   Genes: C427_RS09135

8. 2-Oxoglutarate:Thiamin diphosphate 2-oxidoreductase(decarboxylating (rxn00441_c0), EC 1.2.4.2
   2-Oxoglutarate + TPP + H+ -> CO2 + 3-Carboxy-1-hydroxypropyl-ThPP  (cytosol)
   Genes: C427_RS09135

9. (S)-malate hydro-lyase (fumarate-forming) (rxn00799_c0), EC 4.2.1.2
   L-Malate <-> H2O + Fumarate  (cytosol)
   Genes: C427_RS13670 or C427_RS19425

10. Isocitrate:NADP+ oxidoreductase (decarboxylating) (rxn01387_c0), EC 1.1.1.42
   NADP + Isocitrate <-> NADPH + H+ + Oxalosuccinate  (cytosol)
   Genes: C427_RS08285

11. oxalosuccinate carboxy-lyase (2-oxoglutarate-forming) (rxn00199_c0), EC 1.1.1.42, 4.1.1.-
   H+ + Oxalosuccinate -> CO2 + 2-Oxoglutarate  (cytosol)
   Genes: C427_RS08285